Path2Models BMID000000142323: Propanoate metabolism
Organism: Alteromonas macleodii (strain Balearic Sea AD45)
17 reactions and 21 genes.
The model assigns no subsystems; reactions are grouped by the KEGG pathway of their KEGG reaction, so a group may be only a fragment of its pathway. Arrows are two-way because the pipeline did not curate directions.

1. Acetyl-CoA:acetyl-CoA C-acetyltransferase (MNXR341_i), EC 2.3.1.16, 2.3.1.9
   CoA + acetoacetyl-CoA(4-) <=> 2 acetyl-CoA(4-)  (intracellular)
   Genes: AMBAS45_08230 or AMBAS45_08580
   KEGG R00238

2. 3-Oxopropanoate:NAD+ oxidoreductase (decarboxylating, CoA-acetylating) (MNXR3607_i), EC 1.2.1.-, 1.2.1.18, 1.2.1.27
   CoA + 3-oxopropanoate + NAD(+) <=> NADH(2-) + CO(2) + acetyl-CoA(4-)  (intracellular)
   Genes: AMBAS45_16025
   KEGG R00705

3. 3-Oxopropanoate:NADP+ oxidoreductase (decarboxylating, CoA-acetylating) (MNXR5704_i), EC 1.2.1.-, 1.2.1.18
   CO(2) + acetyl-CoA(4-) + NADPH <=> CoA + 3-oxopropanoate + NADP(+)  (intracellular)
   Genes: AMBAS45_16025
   KEGG R00706

4. 3-oxopropanoate:NADP+ oxidoreductase (CoA-malonylating) (MNXR8994_i), EC 1.2.1.-, 1.2.1.18, 1.2.1.75
   H(+) + malonyl-CoA(5-) + NADPH <=> CoA + 3-oxopropanoate + NADP(+)  (intracellular)
   Genes: AMBAS45_16025
   KEGG R00740

5. Acetyl-CoA:carbon-dioxide ligase (ADP-forming) (MNXR358_i), EC 6.4.1.2
   H(+) + malonyl-CoA(5-) + ADP + phosphate <=> acetyl-CoA(4-) + ATP + bicarbonate  (intracellular)
   Genes: AMBAS45_04780 or AMBAS45_12235 or AMBAS45_19005 or AMBAS45_19010
   KEGG R00742

6. (S)-Methylmalonate semialdehyde:NAD+ oxidoreductase (CoA-propanoylating) (MNXR3609_i), EC 1.2.1.27
   CoA + NAD(+) + (S)-methylmalonate semialdehyde <=> NADH(2-) + CO(2) + propionyl-CoA(4-)  (intracellular)
   Genes: AMBAS45_16025
   KEGG R00935

7. 3-Oxopropanoate:NAD+ oxidoreductase (decarboxylating, CoA-acetylating) (MNXR15324_i), EC 1.2.1.18
   H(+) + NADH(2-) + (R)-methylmalonyl-CoA(5-) <=> CoA + NAD(+) + (S)-methylmalonate semialdehyde  (intracellular)
   Genes: AMBAS45_16025
   KEGG R03381

8. propanoyl-CoA:phosphate propanoyltransferase (MNXR4501_i), EC 2.3.1.8, 2.3.1.n10
   CoA + propanoyl phosphate <=> propionyl-CoA(4-) + phosphate  (intracellular)
   Genes: AMBAS45_07060
   KEGG R00921

9. Propionyladenylate:CoA propionyltransferase (MNXR5630_i), EC 6.2.1.1, 6.2.1.17
   H(+) + AMP + propionyl-CoA(4-) <=> CoA + propanoyl-AMP(1-)  (intracellular)
   Genes: AMBAS45_07000 or AMBAS45_16900
   KEGG R00926

10. ATP:propanoate adenylyltransferase (MNXR5887_i), EC 2.8.3.1, 6.2.1.1, 6.2.1.17
   H(+) + ATP + propionate <=> diphosphate(3-) + propanoyl-AMP(1-)  (intracellular)
   Genes: AMBAS45_07000 or AMBAS45_16900
   KEGG R01354

11. 3-Hydroxypropionyl-CoA hydro-lyase (MNXR4458_i), EC 4.2.1.116, 4.2.1.17
   H2O + acryloyl-CoA(4-) <=> 3-hydroxypropanoyl-CoA(4-)  (intracellular)
   Genes: AMBAS45_02605 or AMBAS45_06015 or AMBAS45_12430 or AMBAS45_13925
   KEGG R03045

12. glycerone-phosphate phosphate-lyase (methylglyoxal-forming) (MNXR3520_i), EC 4.2.3.3
   methylglyoxal + phosphate <=> glycerone phosphate  (intracellular)
   Genes: AMBAS45_02085
   KEGG R01016

13. ATP:propanoate phosphotransferase (MNXR4375_i), EC 2.7.2.1, 2.7.2.15
   ATP + propionate <=> propanoyl phosphate + ADP  (intracellular)
   Genes: AMBAS45_07055
   KEGG R01353

14. Succinate:CoA ligase (ADP-forming) (MNXR4958_i), EC 6.2.1.4, 6.2.1.5
   ADP + phosphate + succinyl-CoA(5-) <=> CoA + succinate(2-) + ATP  (intracellular)
   Genes: AMBAS45_09670 or AMBAS45_09675
   KEGG R00405

15. (2S,3R)-3-hydroxybutane-1,2,3-tricarboxylate pyruvate-lyase (succinate-forming) (MNXR3442_i), EC 4.1.3.30
   pyruvate + succinate(2-) <=> (2S,3R)-3-hydroxybutane-1,2,3-tricarboxylate  (intracellular)
   Genes: AMBAS45_15290
   KEGG R00409

16. (2S,3R)-3-Hydroxybutane-1,2,3-tricarboxylate hydro-lyase (MNXR3548_i), EC 4.2.1.99
   (2S,3R)-3-hydroxybutane-1,2,3-tricarboxylate <=> (Z)-but-2-ene-1,2,3-tricarboxylate + H2O  (intracellular)
   Genes: AMBAS45_03365 or AMBAS45_03395
   KEGG R04425

17. Succinate:CoA ligase (GDP-forming) (MNXR55927_i), EC 6.2.1.4
   H(+) + CoA + succinate(2-) + GTP <=> GDP(2-) + phosphate + succinyl-CoA(5-)  (intracellular)
   Genes: AMBAS45_09670 or AMBAS45_09675
   KEGG R00432

Genes: AMBAS45_09670, AMBAS45_09675, AMBAS45_08230, AMBAS45_08580, AMBAS45_16025, AMBAS45_02605, AMBAS45_06015, AMBAS45_12430, AMBAS45_13925, AMBAS45_02085, AMBAS45_04780, AMBAS45_12235, AMBAS45_19005, AMBAS45_19010, AMBAS45_07060, AMBAS45_03365, AMBAS45_03395, AMBAS45_07000, AMBAS45_16900, AMBAS45_07055, AMBAS45_15290